adipate degradation in an organism or community that the file does not name
Subsystem of TRUNC_070 (petemeng/metagenomics-best-practices), a genome-scale metabolic model of an organism or community that the file does not name. It holds 54 reactions and 8 genes.

reaction | equation | compartment | EC | gene rule | PMID
Succinate:CoA ligase (ADP-forming) | ATP + CoA + Succinate <-> ADP + Phosphate + Succinyl-CoA | cytosol | 6.2.1.5 | (TRUNC_070__k141_13458_22 or TRUNC_070__k141_20443_88) and (TRUNC_070__k141_13458_23 or TRUNC_070__k141_20443_89) | -
Succinyl-CoA:acetyl-CoA C-acyltransferase | CoA + 3-Oxoadipyl-CoA -> Acetyl-CoA + Succinyl-CoA | cytosol | 2.3.1.16, 2.3.1.9 | TRUNC_070__k141_18579_16 or TRUNC_070__k141_56029_11 | -
Propanoyl-CoA:(acceptor) 2,3-oxidoreductase | 2 H+ + FAD + Propionyl-CoA -> Acrylyl-CoA + FADH2 | cytosol | 1.3.8.7 | - | -
3-Hydroxypropionyl-CoA hydro-lyase | 3-Hydroxypropanoyl-CoA <-> H2O + Acrylyl-CoA | cytosol | 4.2.1.17 | TRUNC_070__k141_18579_15 | -
Palmitoyl-CoA:oxygen 2-oxidoreductase | H+ + FAD + Palmitoyl-CoA -> FADH2 + (2E)-Hexadecenoyl-CoA | cytosol | 1.3.8.7 | TRUNC_070__k141_30242_3 | -
(S)-3-Hydroxyhexadecanoyl-CoA hydro-lyase | (S)-3-Hydroxyhexadecanoyl-CoA <-> H2O + (2E)-Hexadecenoyl-CoA | cytosol | 4.2.1.17 | TRUNC_070__k141_18579_15 | -
(S)-3-Hydroxybutanoyl-CoA:NAD+ oxidoreductase | NAD + (S)-3-Hydroxybutyryl-CoA <-> H+ + NADH + Acetoacetyl-CoA | cytosol | 1.1.1.35 | TRUNC_070__k141_18579_15 | -
Itaconate:CoA ligase (ADP-forming) | H+ + ATP + CoA + Itaconate <-> ADP + Phosphate + Itaconyl-CoA | cytosol | 6.2.1.5 | (TRUNC_070__k141_13458_22 or TRUNC_070__k141_20443_88) and (TRUNC_070__k141_13458_23 or TRUNC_070__k141_20443_89) | -
Octanoyl-CoA:oxygen 2-oxidoreductase | H+ + FAD + Octanoyl-CoA <-> FADH2 + (2E)-Octenoyl-CoA | cytosol | 1.3.8.7 | TRUNC_070__k141_30242_3 | -
(S)-Hydroxyoctanoyl-CoA hydro-lyase | (S)-Hydroxyoctanoyl-CoA <-> H2O + (2E)-Octenoyl-CoA | cytosol | 4.2.1.17 | TRUNC_070__k141_18579_15 | -
Lauroyl-CoA:(acceptor) 2,3-oxidoreductase | H+ + FAD + Lauroyl-CoA <-> FADH2 + (2E)-Dodecenoyl-CoA | cytosol | 1.3.8.7 | TRUNC_070__k141_30242_3 | -
(S)-3-Hydroxydodecanoyl-CoA hydro-lyase | (S)-3-Hydroxydodecanoyl-CoA <-> H2O + (2E)-Dodecenoyl-CoA | cytosol | 4.2.1.17 | TRUNC_070__k141_18579_15 | -
Tetradecanoyl-CoA:(acceptor) 2,3-oxidoreductase | H+ + FAD + Myristoyl-CoA <-> FADH2 + (2E)-Tetradecenoyl-CoA | cytosol | 1.3.8.7 | TRUNC_070__k141_30242_3 | -
(S)-3-Hydroxytetradecanoyl-CoA hydro-lyase | (S)-3-Hydroxytetradecanoyl-CoA <-> H2O + (2E)-Tetradecenoyl-CoA | cytosol | 4.2.1.17 | TRUNC_070__k141_18579_15 | -
3-Methylbutanoyl-CoA:(acceptor) 2,3-oxidoreductase | H+ + FAD + Isovaleryl-CoA -> FADH2 + Dimethylacryloyl-CoA | cytosol | 1.3.8.7 | - | -
3-Hydroxyisopentyl-CoA hydro-lyase | 3-Hydroxyisovaleryl-CoA <-> H+ + H2O + Dimethylacryloyl-CoA | cytosol | 4.2.1.17 | TRUNC_070__k141_18579_15 | -
(2S,3S)-3-Hydroxy-2-methylbutanoyl-CoA hydro-liase | 2-methyl-3-hydroxy-butyryl-CoA <-> H2O + Tiglyl-CoA | cytosol | 4.2.1.17 | TRUNC_070__k141_18579_15 | -
Enoyl-CoA-hydratase-1 | H+ + H2O + Tiglyl-CoA <-> 3-Hydroxy-2-methyl-butyryl-CoA | cytosol | 4.2.1.17 | TRUNC_070__k141_18579_15 | -
(S)-3-Hydroxyisobutyryl-CoA hydro-lyase | H2O + Methacrylyl-CoA <-> (S)-3-Hydroxyisobutyryl-CoA | cytosol | 4.2.1.17 | TRUNC_070__k141_18579_15 | -
(S)-3-Hydroxyhexadecanoyl-CoA:NAD+ oxidoreductase | NAD + (S)-3-Hydroxyhexadecanoyl-CoA <-> H+ + NADH + 3-Oxopalmitoyl-CoA | cytosol | 1.1.1.35 | TRUNC_070__k141_18579_15 | -
(S)-3-Hydroxydodecanoyl-CoA:NAD+ oxidoreductase | NAD + (S)-3-Hydroxydodecanoyl-CoA <-> H+ + NADH + 3-Oxododecanoyl-CoA | cytosol | 1.1.1.35 | TRUNC_070__k141_18579_15 | -
(S)-Hydroxydecanoyl-CoA:NAD+ oxidoreductase | NAD + (S)-Hydroxydecanoyl-CoA <-> H+ + NADH + 3-Oxodecanoyl-CoA | cytosol | 1.1.1.35 | TRUNC_070__k141_18579_15 | -
(S)-Hydroxydecanoyl-CoA hydro-lyase | (S)-Hydroxydecanoyl-CoA <-> H2O + (2E)-Decenoyl-CoA | cytosol | 4.2.1.17 | TRUNC_070__k141_18579_15 | -
Decanoyl-CoA:(acceptor) 2,3-oxidoreductase | H+ + FAD + Decanoyl-CoA <-> FADH2 + (2E)-Decenoyl-CoA | cytosol | 1.3.8.7 | TRUNC_070__k141_30242_3 | -
(S)-Hydroxyoctanoyl-CoA:NAD+ oxidoreductase | NAD + (S)-Hydroxyoctanoyl-CoA <-> H+ + NADH + 3-Oxooctanoyl-CoA | cytosol | 1.1.1.35 | TRUNC_070__k141_18579_15 | -
(S)-Hydroxyhexanoyl-CoA:NAD+ oxidoreductase | NAD + (S)-Hydroxyhexanoyl-CoA <-> H+ + NADH + 3-Oxohexanoyl-CoA | cytosol | 1.1.1.35 | TRUNC_070__k141_18579_15 | -
(S)-Hydroxyhexanoyl-CoA hydro-lyase | (S)-Hydroxyhexanoyl-CoA <-> H2O + (2E)-Hexenoyl-CoA | cytosol | 4.2.1.17 | TRUNC_070__k141_18579_15 | -
Hexanoyl-CoA:(acceptor) 2,3-oxidoreductase | H+ + FAD + Hexanoyl-CoA <-> FADH2 + (2E)-Hexenoyl-CoA | cytosol | 1.3.8.7 | - | -
3alpha,7alpha,24-trihydroxy-5beta-cholestanoyl-CoA:NAD+ oxidoreductase | NAD + 3alpha,7alpha,24-Trihydroxy-5beta-cholestanoyl-CoA <-> H+ + NADH + 3alpha,7alpha-Dihydroxy-5beta-24-oxocholestanoyl-CoA | cytosol | 1.1.1.35 | TRUNC_070__k141_18579_15 | -
3alpha,7alpha,12alpha,24-tetrahydroxy-5beta-cholestanoyl-CoA:NAD+ oxidoreductase | NAD + 3alpha,7alpha,12alpha,24-Tetrahydroxy-5beta-cholestanoyl-CoA <-> H+ + NADH + 3alpha,7alpha,12alpha-Trihydroxy-5beta-24-oxocholestanoyl-CoA | cytosol | 1.1.1.35 | TRUNC_070__k141_18579_15 | -
3alpha,7alpha,12alpha,24-tetrahydroxy-5beta-cholestanoyl-CoA:NAD+ oxidoreductase | NAD + (24R,25R)-3alpha,7alpha,12alpha,24-Tetrahydroxy-5beta-cholestan-26- oyl-CoA <-> H+ + NADH + 3alpha,7alpha,12alpha-Trihydroxy-5beta-24-oxocholestanoyl-CoA | cytosol | 1.1.1.35 | TRUNC_070__k141_18579_15 | -
(3S)-3-Hydroxyacyl-CoA:NAD+ oxidoreductase | NAD + (Hydroxymethylphenyl)succinyl-CoA <-> H+ + NADH + Benzoylsuccinyl-CoA | cytosol | 1.1.1.35 | TRUNC_070__k141_18579_15 | -
cis-2-Methyl-5-isopropylhexa-2,5-dienoyl-CoA hydro-lyase | H2O + cis-2-Methyl-5-isopropylhexa-2,5-dienoyl-CoA <-> 3-Hydroxy-2,6-dimethyl-5-methylene-heptanoyl-CoA | cytosol | 4.2.1.17 | TRUNC_070__k141_18579_15 | -
trans-2-Methyl-5-isopropylhexa-2,5-dienoyl-CoA hydro-lyase | H2O + trans-2-Methyl-5-isopropylhexa-2,5-dienoyl-CoA <-> 3-Hydroxy-2,6-dimethyl-5-methylene-heptanoyl-CoA | cytosol | 4.2.1.17 | TRUNC_070__k141_18579_15 | -
(S)-3-hydroxyacyl-CoA:NAD+ oxidoreductase | H+ + NADH + 3-Oxoadipyl-CoA -> NAD + (3S)-3-Hydroxyadipyl-CoA | cytosol | 1.1.1.35 | TRUNC_070__k141_18579_15 | -
(3S)-3-hydroxyacyl-CoA hydro-lyase | H2O + 5-Carboxy-2-pentenoyl-CoA <-> H+ + (3S)-3-Hydroxyadipyl-CoA | cytosol | 4.2.1.17 | TRUNC_070__k141_18579_15 | -
(3S)-3-Hydroxyacyl-CoA:NAD+ oxidoreductase | NAD + (S)-3-Hydroxyacyl-CoA <-> H+ + NADH + 3-Oxoacyl-CoA | cytosol | 1.1.1.35 | TRUNC_070__k141_18579_15 | -
(3S)-3-Hydroxyacyl-CoA hydro-lyase | (S)-3-Hydroxyacyl-CoA <-> H2O + trans-2-Enoyl-CoA | cytosol | 4.2.1.17 | TRUNC_070__k141_18579_15 | -
(3R)-3-Hydroxyacyl-CoA hydro-lyase | (R)-3-Hydroxyacyl-CoA <-> H2O + cis-2,3-Dehydroacyl-CoA | cytosol | 4.2.1.17 | TRUNC_070__k141_18579_15 | -
Propanoyl-CoA:(acceptor) 2,3-oxidoreductase | 2 H+ + Propionyl-CoA + Electron-transferring flavoprotein -> Acrylyl-CoA + Reduced electron-transferring flavoprotein | cytosol | 1.3.8.7 | TRUNC_070__k141_30242_3 | -
(S)-3-Hydroxytetradecanoyl-CoA:NAD+ oxidoreductase | H+ + NADH + 3-Oxotetradecanoyl-CoA -> NAD + (S)-3-Hydroxytetradecanoyl-CoA | cytosol | 1.1.1.35 | TRUNC_070__k141_18579_15 | -
rxn07679 | 3-Hydroxy-OPC8-CoA <-> H2O + trans-2-Enoyl-OPC8-CoA | cytosol | 4.2.1.17 | TRUNC_070__k141_18579_15 | -
rxn07680 | NAD + 3-Hydroxy-OPC8-CoA <-> H+ + NADH + 3-Oxo-OPC8-CoA | cytosol | 1.1.1.35 | TRUNC_070__k141_18579_15 | -
rxn07683 | 3-Hydroxy-OPC6-CoA <-> H2O + trans-2-Enoyl-OPC6-CoA | cytosol | 4.2.1.17 | TRUNC_070__k141_18579_15 | -
rxn07684 | NAD + 3-Hydroxy-OPC6-CoA <-> H+ + NADH + 3-Oxo-OPC6-CoA | cytosol | 1.1.1.35 | TRUNC_070__k141_18579_15 | -
rxn07687 | 3-Hydroxy-OPC4-CoA <-> H2O + trans-2-Enoyl-OPC4-CoA | cytosol | 4.2.1.17 | TRUNC_070__k141_18579_15 | -
rxn07688 | NAD + 3-Hydroxy-OPC4-CoA <-> H+ + NADH + 3-Oxo-OPC4-CoA | cytosol | 1.1.1.35 | TRUNC_070__k141_18579_15 | -
3-hydroxy-5-methylhex-4-enoyl-CoA hydro-lyase | H2O + (2E)-5-Methylhexa-2,4-dienoyl-CoA <-> 3-Hydroxy-5-methylhex-4-enoyl-CoA | cytosol | 4.2.1.17 | TRUNC_070__k141_18579_15 | -
3-hydroxy-5-methylhex-4-enoyl-CoA:NAD+ oxidoreductase | NAD + 3-Hydroxy-5-methylhex-4-enoyl-CoA <-> H+ + NADH + 5-Methyl-3-oxo-4-hexenoyl-CoA | cytosol | 1.1.1.35 | TRUNC_070__k141_18579_15 | -
acyl-CoA dehydrogenase (octadecanoyl-CoA) | 2 H+ + FAD + strcoa -> FADH2 + (2E)-Octadecenoyl-CoA | cytosol | 1.3.8.7 | TRUNC_070__k141_30242_3 | -
3-hydroxyacyl-CoA dehydratase (3-hydroxyoctadecanoyl-CoA) | (S)-3-Hydroxyoctadecanoyl-CoA <-> H2O + (2E)-Octadecenoyl-CoA | cytosol | 4.2.1.17 | TRUNC_070__k141_18579_15 | -
3-hydroxyacyl-CoA dehydrogenase (3-oxooctadecanoyl-CoA) | NAD + (S)-3-Hydroxyoctadecanoyl-CoA -> H+ + NADH + 3-Oxostearoyl-CoA | cytosol | 1.1.1.35 | TRUNC_070__k141_18579_15 | -
Enoyl-CoA hydratase | H+ + H2O + Methacrylyl-CoA <-> 3-Hydroxyisobutyryl-CoA | cytosol | 4.2.1.17 | TRUNC_070__k141_18579_15 | -
3-Hydroxy-2-methylpropanoate:NAD+ oxidoreductase | NAD + (2R)-3-hydroxy-2-methylpropanoate <-> H+ + NADH + (2S)-2-methyl-3-oxopropanoate | cytosol | 1.1.1.35 | TRUNC_070__k141_18579_15 | -

Genes: TRUNC_070__k141_13458_22, TRUNC_070__k141_20443_88, TRUNC_070__k141_13458_23, TRUNC_070__k141_20443_89, TRUNC_070__k141_18579_16, TRUNC_070__k141_56029_11, TRUNC_070__k141_30242_3, TRUNC_070__k141_18579_15